1-Acyl-sn-glycero-3-phosphoethanolamine (N-C16:0) metabolism (SMP0685679)

Organism: Klebsiella variicola
Category: Metabolite Pathway / Metabolic
Propagated by homology from SMP0653487

Description
The metabolism of 1-Acyl-sn-glycero-3-phosphoethanolamine compounds represents a tightly coordinated sequence of biosynthetic and degradative processes that connect lipid metabolism with central carbon pathways such as glycolysis. The pathway typically begins with the formation of glycerol 3-phosphate, generated through the NADPH-dependent reduction of dihydroxyacetone phosphate (DHAP) by glycerol-3-phosphate dehydrogenase, linking the lipid pathway to glycolytic intermediates. This glycerol 3-phosphate then serves as a foundational scaffold for phospholipid biosynthesis. In the first acylation step, glycerol-3-phosphate acyltransferase transfers an acyl group from a corresponding acyl-CoA (such as lauroyl-, myristoyl-, or palmitoyl-CoA) to the sn-1 position, producing a lysophosphatidic acid (LysoPA) species. A second acyl chain, typically unsaturated, is added at the sn-2 position by 1-acylglycerol-3-phosphate O-acyltransferase, forming a fully acylated phosphatidic acid (PA). This PA is then activated by CDP-diglyceride synthetase using cytidine triphosphate (CTP) to yield CDP-diacylglycerol (CDP-DG), a key intermediate in the biosynthesis of phospholipids. Through the action of phosphatidylserine synthase, L-serine is incorporated to form phosphatidylserine (PS), which is subsequently decarboxylated by phosphatidylserine decarboxylase to produce phosphatidylethanolamine (PE). This PE can then undergo N-acylation of its ethanolamine headgroup, catalyzed by phospholipase A1, which transfers an additional acyl group (often saturated) from an acyl-CoA to form 1-Acyl-sn-glycero-3-phosphoethanolamine (N-acyl-PE). At this point, the N-acyl-PE molecule may function as a membrane-associated signaling or structural lipid. However, it can also be routed back into central metabolism. Glycerophosphoryl diester phosphodiesterase hydrolyzes the compound to yield 1-acyl-sn-glycerol 3-phosphate, ethanolamine, and a proton. The liberated ethanolamine is further catabolized by ethanolamine ammonia-lyase, which converts it into acetaldehyde and ammonia. Acetaldehyde is then oxidized by acetaldehyde dehydrogenase in the presence of NAD⁺ and Coenzyme A to form acetyl-CoA, a core metabolic intermediate that feeds directly into the TCA cycle or glycolysis via the acetyl-CoA.